Pathway: Sulfur cycle - Candidatus Formimonas warabiya
KEGG pathway fwa01320
Organism: Candidatus Formimonas warabiya (Prokaryotes > Bacteria > Clostridia > Formimonas)
Derived from the reference map by orthology, which does not show that the pathway is active here.
Class: Pathway map

[Dissimilatory sulfate reduction, sulfate => H2S (module M00596, partly present)]
Step 1: Sulfate => Adenylyl sulfate. Reaction R00529. No gene is listed for this step.
Step 2: Adenylyl sulfate => Sulfite. Reaction R08553. No gene is listed for this step.
Step 3: Sulfite => Protein-trisulfide. Protein-trisulfide + NAD+ + 3 H2O <=> Protein dithiol + Sulfite + NADH + H+ (R00861, EC 1.8.1.22). Catalysed by dissimilatory sulfite reductase alpha subunit: DCMF_23740; dissimilatory sulfite reductase beta subunit: DCMF_23745.
Step 4: Protein-trisulfide => Hydrogen sulfide. Hydrogen sulfide + Protein dithiol + 2 p-Benzoquinone <=> Protein-trisulfide + 2 Hydroquinone (R13227, EC 1.8.5.10). Catalysed by [DsrC]-trisulfide reductase subunit M: DCMF_23815; [DsrC]-trisulfide reductase subunit K: DCMF_23795; [DsrC]-trisulfide reductase subunit J: DCMF_23800; [DsrC]-trisulfide reductase subunit O: DCMF_23805; [DsrC]-trisulfide reductase subunit P: DCMF_23810.

[Further reactions]
  Hydrogen sulfide => L-Cysteine. O-Acetyl-L-serine + Hydrogen sulfide <=> L-Cysteine + Acetate (R00897, EC 2.5.1.47). Catalysed by cysteine synthase: DCMF_08670.
  Links Tetrathionate and Thiosulfate. Tetrathionate + 2 e- <=> 2 Thiosulfate (R10150). Catalysed by tetrathionate reductase subunit B: DCMF_20365.

[Modules complete in this genome]
  Cysteine biosynthesis, serine => cysteine (M00021)
